Cardiolipin Biosynthesis CL(14:0/20:3(11Z,14Z,17Z)/18:0/18:0) (PW203596)

Organism: Homo sapiens
Category: Metabolic

Reactions among these elements:
1. Dihydroxyacetone phosphate + NADH => Glycerol 3-phosphate + NAD; catalyst: Glycerol-3-phosphate dehydrogenase [NAD(+)], cytoplasmic (GPD1)
2. Tetradecanoyl-CoA  + Glycerol 3-phosphate => Coenzyme A + LysoPA(14:0/0:0); catalyst: Glycerol-3-phosphate acyltransferase (GPAM), glycerol-3-phosphate acyltransferase

Proteins:
Glycerol-3-phosphate dehydrogenase [NAD(+)], cytoplasmic (GPD1, P21695); 1-Acyl-sn-glycerol-3-phosphate acyltransferase epsilon (AGPAT5, Q9NUQ2); Phosphatidate cytidylyltransferase 2 (CDS2, O95674); CDP-diacylglycerol--glycerol-3-phosphate 3-phosphatidyltransferase, mitochondrial (PGS1, Q32NB8); Phosphatidylglycerophosphatase and protein-tyrosine phosphatase 1 (PTPMT1, Q8WUK0); Cardiolipin synthase (CRLS1, Q9UJA2); Glycerol-3-phosphate acyltransferase

Genes in the diagram:
GPAM

Metabolites:
CDP-DG(18:0/18:0); Coenzyme A; Cytidine monophosphate; Cytidine triphosphate; Dihydroxyacetone phosphate; Eicosatrienoyl-CoA; Glycerol 3-phosphate; Hydrogen Ion; LysoPA(14:0/0:0); NAD; NADH; PG(16:0/16:0); Phosphate; Pyrophosphate; Tetradecanoyl-CoA ; Water

Summary:
Cardiolipin (CL) is an important component of the inner mitochondrial membrane where it constitutes about 20% of the total lipid composition. It is essential for the optimal function of numerous enzymes that are involved in mitochondrial energy metabolism (Wikipedia). Cardiolipin biosynthesis occurs mainly in the mitochondria, but there also exists an alternative synthesis route for CDP-diacylglycerol that takes place in the endoplasmic reticulum. This second route may supplement this pathway. All membrane-localized enzymes are coloured dark green in the image. First, dihydroxyacetone phosphate (or glycerone phosphate) from glycolysis is used by the cytosolic enzyme glycerol-3-phosphate dehydrogenase [NAD(+)] to synthesize sn-glycerol 3-phosphate. Second, the mitochondrial outer membrane enzyme glycerol-3-phosphate acyltransferase esterifies an acyl-group to the sn-1 position of sn-glycerol 3-phosphate to form 1-acyl-sn-glycerol 3-phosphate (lysophosphatidic acid or LPA). Third, the enzyme 1-acyl-sn-glycerol-3-phosphate acyltransferase converts LPA into phosphatidic acid (PA or 1,2-diacyl-sn-glycerol 3-phosphate) by esterifying an acyl-group to the sn-2 position of the glycerol backbone. PA is then transferred to the inner mitochondrial membrane to continue cardiolipin synthesis. Fourth, magnesium-dependent phosphatidate cytidylyltransferase catalyzes the conversion of PA into CDP-diacylglycerol. Fifth, CDP-diacylglycerol--glycerol-3-phosphate 3-phosphatidyltransferase synthesizes phosphatidylglycerophosphate (PGP). Sixth, phosphatidylglycerophosphatase and protein-tyrosine phosphatase dephosphorylates PGP to form phosphatidylglycerol (PG). Last, cardiolipin synthase catalyzes the synthesis of cardiolipin by transferring a phosphatidyl group from a second CDP-diacylglycerol to PG. It requires a divalent metal cation cofactor.

References:
PMID 16678169, PMID 21173190, PMID 22409430, PMID 16460752